One subsystem of blankName (saracardoso/Metabolic_Models), a genome-scale metabolic model of Homo sapiens: 12 reactions and 15 genes.

1. MAR02259, EC 2.3.1.199
   H+ + heptadecanoyl-CoA + malonyl-CoA → 3-oxononadecanoyl-CoA + CO2 + CoA  (cytosol)
   Genes: ELOVL5 or ELOVL1 or ELOVL4 or ELOVL3 or ELOVL7 or ELOVL6 or ELOVL2
   Evidence: PMID 10479480

2. MAR02260, EC 1.1.1.330
   3-oxononadecanoyl-CoA + H+ + NADPH → 3-hydroxynonadecanoyl-CoA + NADP+  (cytosol)
   Genes: HSD17B12
   Evidence: PMID 10479480

3. MAR02261, EC 4.2.1.134
   3-hydroxynonadecanoyl-CoA → (2E)-nonadecenoyl-CoA + H2O  (cytosol)
   Genes: HACD3 or HIGD2A or HACD1 or HACD4 or HACD2
   Evidence: PMID 10479480

4. MAR02262, EC 1.3.1.93
   (2E)-nonadecenoyl-CoA + H+ + NADPH → NADP+ + nonadecanoyl-CoA  (cytosol)
   Genes: TECR or TECRL
   Evidence: PMID 10479480

5. MAR02263, EC 2.3.1.199
   H+ + malonyl-CoA + nonadecanoyl-CoA → 3-oxoheneicosanoyl-CoA + CO2 + CoA  (cytosol)
   Genes: ELOVL5 or ELOVL1 or ELOVL4 or ELOVL3 or ELOVL7 or ELOVL6 or ELOVL2
   Evidence: PMID 10479480

6. MAR02264, EC 1.1.1.330
   3-oxoheneicosanoyl-CoA + H+ + NADPH → 3-hydroxyheneicosanoyl-CoA + NADP+  (cytosol)
   Genes: HSD17B12
   Evidence: PMID 10479480

7. MAR02265, EC 4.2.1.134
   3-hydroxyheneicosanoyl-CoA → (2E)-heneicosenoyl-CoA + H2O  (cytosol)
   Genes: HACD3 or HIGD2A or HACD1 or HACD4 or HACD2
   Evidence: PMID 10479480

8. MAR02266, EC 1.3.1.93
   (2E)-heneicosenoyl-CoA + H+ + NADPH → heneicosanoyl-CoA + NADP+  (cytosol)
   Genes: TECR or TECRL
   Evidence: PMID 10479480

9. MAR02267, EC 2.3.1.199
   H+ + heneicosanoyl-CoA + malonyl-CoA → 3-oxotricosanoyl-CoA + CO2 + CoA  (cytosol)
   Genes: ELOVL5 or ELOVL1 or ELOVL4 or ELOVL3 or ELOVL7 or ELOVL6 or ELOVL2
   Evidence: PMID 10479480

10. MAR02268, EC 1.1.1.330
   3-oxotricosanoyl-CoA + H+ + NADPH → 3-hydroxytricosanoyl-CoA + NADP+  (cytosol)
   Genes: HSD17B12
   Evidence: PMID 10479480

11. MAR02269, EC 4.2.1.134
   3-hydroxytricosanoyl-CoA → (2E)-tricosenoyl-CoA + H2O  (cytosol)
   Genes: HACD3 or HIGD2A or HACD1 or HACD4 or HACD2
   Evidence: PMID 10479480

12. MAR02270, EC 1.3.1.93
   (2E)-tricosenoyl-CoA + H+ + NADPH → NADP+ + tricosanoyl-CoA  (cytosol)
   Genes: TECR
   Evidence: PMID 10479480

Subsystem: Fatty acid elongation (odd-chain)